One subsystem of 1249653.3 (emmamglass/Bacterial_Pathogens_GENRE_Database), a genome-scale metabolic model of Ehrlichia chaffeensis str. Liberty: 8 reactions and 7 genes.
The model file names no subsystems; reactions are grouped by the subsystem or pathway that their identifiers have in BiGG, VMH, KEGG or MetaCyc, so a group may be only a fragment of its pathway.
The model names genes by KEGG entries, such as ech:ECH_0741. These are probably homologs, not this organism's own genes.

1. CoA:apo-[acyl-carrier-protein] pantetheinephosphotransferase, EC 2.7.8.-, 2.7.8.7
   CoA + apo-ACP <-> Adenosine 3-5-bisphosphate + ACP  (cytosol)
   Genes: ech:ECH_0741 or ech:ECH_0623

2. ATP:pantothenate 4'-phosphotransferase, EC 2.7.1.33, 2.7.1.34
   Pantetheine + ATP <-> Phosphopantetheine + ADP + H+  (cytosol)
   Genes: ech:ECH_0941

3. Pantetheine-Phosphate Adenylyltransferase, EC 2.7.7.3
   Phosphopantetheine + ATP -> Dephospho-CoA + PPi  (cytosol)
   Genes: ech:ECH_0737

4. Dephospho-Coa Kinase, EC 2.7.1.24
   ATP + Dephospho-CoA -> ADP + CoA + H+  (cytosol)
   Genes: ech:ECH_0801

5. ATP:pantothenate 4'-phosphotransferase, EC 2.7.1.33
   PAN + ATP <-> 4-phosphopantothenate + ADP + H+  (cytosol)
   Genes: ech:ECH_0941

6. (R)-4'-Phosphopantothenate:L-Cysteine Ligase, EC 6.3.2.5
   4-phosphopantothenate + CTP + L-Cysteine -> PPi + CMP + 2 H+ + (R)-4'-Phosphopantothenoyl-L-cysteine  (cytosol)
   Genes: ech:ECH_0374

7. ATP:pantothenate 4'-phosphotransferase, EC 2.7.1.33
   N-Pantothenoylcysteine + ATP <-> (R)-4'-Phosphopantothenoyl-L-cysteine + ADP + H+  (cytosol)
   Genes: ech:ECH_0941

8. N-[(R)-4'-Phosphopantothenoyl]-L-cysteine carboxy-lyase, EC 4.1.1.36
   (R)-4'-Phosphopantothenoyl-L-cysteine + H+ -> CO2 + Phosphopantetheine  (cytosol)
   Genes: ech:ECH_0061

Subsystem: Pantothenate and CoA biosynthesis